Folate Metabolism in Streptococcus parauberis KCTC 11537
Subsystem of EMBL GEMs Streptococcus parauberis KCTC 11537, a genome-scale metabolic model of Streptococcus parauberis KCTC 11537. It holds 12 reactions and 10 genes.
The model file names no subsystems; reactions are grouped by the subsystem or pathway that their identifiers have in BiGG, VMH, KEGG or MetaCyc, so a group may be only a fragment of its pathway.

1. Alkaline phosphatase  Dihydroneopterin, EC 3.1.3.1
   2-Amino-4-hydroxy-6-(erythro-1,2,3-trihydroxypropyl)dihydropteridine triphosphate + 3 H2O -> Dihydroneopterin + 2 H+ + 3 Phosphate  (cytosol)
   Genes: WP_013794380.1

2. Formimidoyltransferase cyclodeaminase reversible, EC 4.3.1.4
   2 H+ + 5forthf c -> 5,10-Methenyltetrahydrofolate + Ammonium  (cytosol)

3. Methenyltetrahydrofolate cyclohydrolase, EC 3.5.4.9
   H2O + 5,10-Methenyltetrahydrofolate <-> 10-Formyltetrahydrofolate + H+  (cytosol)
   Genes: WP_003103032.1 or WP_003103748.1 or WP_003105769.1

4. Methylenetetrahydrofolate dehydrogenase (NADP), EC 1.5.1.5
   5,10-Methylenetetrahydrofolate + Nicotinamide adenine dinucleotide phosphate <-> 5,10-Methenyltetrahydrofolate + Nicotinamide adenine dinucleotide phosphate - reduced  (cytosol)
   Genes: WP_003103748.1

5. Tetrahydrofolate aminomethyltransferase, EC 2.1.2.10
   H2O + 5,10-Methenyltetrahydrofolate -> 5-Formyltetrahydrofolate + H+  (cytosol)
   Genes: WP_013793901.1

6. 5 formethyltetrahydrofolate cyclo ligase, EC 6.3.3.2
   5-Formyltetrahydrofolate + ATP -> ADP + 5,10-Methenyltetrahydrofolate + Phosphate  (cytosol)
   Genes: WP_004235118.1

7. 5-Formyltetrahydrofolate, EC 2.1.2.5
   5-Formyltetrahydrofolate + L-Glutamate + H+ -> 5,6,7,8-Tetrahydrofolate + N-Formyl-L-glutamate  (cytosol)
   Genes: WP_003106381.1

8. Formate-tetrahydrofolate ligase, EC 6.3.4.3
   ATP + Formate + 5,6,7,8-Tetrahydrofolate -> 10-Formyltetrahydrofolate + ADP + Phosphate  (cytosol)
   Genes: WP_003103748.1 or WP_003106382.1

9. Formimidoyltransferase cyclodeaminase, EC 4.3.1.4
   L-Glutamate + 5forthf c <-> H+ + 5,6,7,8-Tetrahydrofolate + N-Formimidoyl-L-glutamate  (cytosol)
   Genes: WP_003106381.1

10. Glycolaldehyde dehydrogenase, EC 1.2.1.21
   Glycolaldehyde + H2O + Nicotinamide adenine dinucleotide -> Glycolate + 2 H+ + Nicotinamide adenine dinucleotide - reduced  (cytosol)

11. 2-amino-4-hydroxy-6-hydroxymethyldihydropteridine diphosphokinase
   ATP + 2 Amino 4 hydroxy 6 hydroxymethyl 7 8 dihydropteridine -> AMP + H+ + 2 Amino 4 hydroxy 6 hydroxymethyl 7 8 dihydropteridine diphosphate  (cytosol)
   Genes: WP_003102830.1

12. Dihydropteroate synthase, EC 2.5.1.15
   4-Aminobenzoate + 2 Amino 4 hydroxy 6 hydroxymethyl 7 8 dihydropteridine diphosphate -> Dihydropteroate + Diphosphate  (cytosol)
   Genes: WP_013793868.1